Shewanella_SEED_model (Waschina/gapseqEval): Riboflavin metabolism
Organism: an organism or community that the file does not name
9 reactions and 8 genes.
The model file names no subsystems; reactions are grouped by the subsystem or pathway that their identifiers have in BiGG, VMH, KEGG or MetaCyc, so a group may be only a fragment of its pathway.

1. D ribulose 5 phosphate formate lyase L 3 4 dihydroxybutan 2 one 4 phosphate forming (rxn05040_c0), EC 4.1.99.12
   D-Ribulose5-phosphate => Formate + H+ + 3-4-dihydroxy-2-butanone4-phosphate  (cytosol_0)
   Genes: (6666666.524381.peg.2763 or 6666666.524381.peg.3399) and (6666666.524381.peg.136 or 6666666.524381.peg.3399)

2. 5 amino 6 D ribitylaminouracil butanedionetransferase (rxn03080_c0), EC 2.5.1.78
   4--1-D-Ribitylamino-5-aminouracil + 3-4-dihydroxy-2-butanone4-phosphate <=> 2 H2O + Phosphate + H+ + 6-7-Dimethyl-8--1-D-ribityllumazine  (cytosol_0)
   Genes: 6666666.524381.peg.3398

3. 6 7 Dimethyl 8 1 D ribityllumazine 6 7 dimethyl 8 1 D ribityllumazine 2 3 butanediyltransferase (rxn00048_c0), EC 2.5.1.9
   H+ + 2 6-7-Dimethyl-8--1-D-ribityllumazine => Riboflavin + 4--1-D-Ribitylamino-5-aminouracil  (cytosol_0)
   Genes: 6666666.524381.peg.2237 or 6666666.524381.peg.3400

4. ATP:riboflavin 5'-phosphotransferase (rxn00392_c0), EC 2.7.1.26
   ATP + Riboflavin <=> ADP + FMN + H+  (cytosol_0)
   Genes: 6666666.524381.peg.3461 and 6666666.524381.peg.3461

5. ATP:FMN adenylyltransferase (rxn00122_c0), EC 2.7.7.2
   ATP + FMN => PPi + FAD  (cytosol_0)
   Genes: 6666666.524381.peg.3461 and 6666666.524381.peg.3461

6. GTP 7 8 8 9 dihydrolase diphosphate forming (rxn00300_c0), EC 3.5.4.25
   3 H2O + GTP => PPi + Formate + 3 H+ + 2,5-Diamino-6-(5'-phosphoribosylamino)-4-pyrimidineone  (cytosol_0)
   Genes: 6666666.524381.peg.3399 or 6666666.524381.peg.2763

7. 2 5 Diamino 6 hydroxy 4 5 phosphoribosylamino pyrimidine 2 aminohydrolase (rxn02475_c0), EC 3.5.4.26
   H2O + H+ + 2,5-Diamino-6-(5'-phosphoribosylamino)-4-pyrimidineone => NH3 + 5-Amino-6--5-phosphoribosylaminouracil  (cytosol_0)
   Genes: 6666666.524381.peg.3401 and 6666666.524381.peg.3401

8. 5-amino-6-(5-phosphoribitylamino)uracil:NADP+ 1'-oxidoreductase (rxn02474_c0), EC 1.1.1.193
   NADP + 5-Amino-6--5-phosphoribitylaminouracil <=> NADPH + H+ + 5-Amino-6--5-phosphoribosylaminouracil  (cytosol_0)
   Genes: 6666666.524381.peg.3401 or 6666666.524381.peg.3401

9. pyrimidine phosphatase (rxn05039_c0), EC 3.1.3.-, 3.1.3.104
   5-Amino-6--5-phosphoribitylaminouracil + H2O => 4--1-D-Ribitylamino-5-aminouracil + Phosphate  (cytosol_0)
   Genes: unknown gene

Genes: 6666666.524381.peg.2763, 6666666.524381.peg.3399, 6666666.524381.peg.136, 6666666.524381.peg.3461, 6666666.524381.peg.3398, 6666666.524381.peg.2237, 6666666.524381.peg.3400, 6666666.524381.peg.3401